# Metabolic pathways - Vibrio tapetis subsp. tapetis (part 7 of 8)
KEGG pathway vta01100
Organism: Vibrio tapetis subsp. tapetis (Prokaryotes > Bacteria > other Gammaproteobacteria > Vibrio)
Projected from a reference pathway through KEGG orthologs, so not all of it need apply to this organism.

[Further reactions]
  L-Serine <=> Dehydroalanine. L-Serine <=> Dehydroalanine + H2O (R00590, EC 4.3.1.17). Catalysed by L-serine dehydratase: sdaA.
  L-Serine <=> 5,10-Methylenetetrahydromethanopterin. L-Serine + 5,6,7,8-Tetrahydromethanopterin <=> 5,10-Methylenetetrahydromethanopterin + Glycine + H2O (R09099, EC 2.1.2.1). Catalysed by glycine hydroxymethyltransferase: glyA.
  Chitin <=> N-Acetyl-D-glucosamine. Chitin + H2O <=> N-Acetyl-D-glucosamine + Chitin (R01206, EC 3.2.1.14). Catalysed by chitinase: chiA (A1217), chiA (A1474), B1003.
  Chitin <=> Chitobiose. Chitin + H2O <=> Chitobiose + Chitin (R02334, EC 3.2.1.14). Catalysed by chitinase: chiA, B1003.
  Chitobiose <=> N-Acetyl-D-glucosamine. Chitobiose + H2O <=> 2 N-Acetyl-D-glucosamine (R00022, EC 3.2.1.52). Catalysed by beta-N-acetylhexosaminidase: nagZ (A2550); hexosaminidase: exo_I.
  Chitobiose <=> N-Acetyl-alpha-D-glucosamine 1-phosphate. Chitobiose + Orthophosphate <=> N-Acetyl-D-glucosamine + N-Acetyl-alpha-D-glucosamine 1-phosphate (R09942, EC 2.4.1.280). Catalysed by N,N'-diacetylchitobiose phosphorylase: chbP (A1621).
  Uroporphyrinogen I <=> Coproporphyrinogen I. Uroporphyrinogen I <=> Coproporphyrinogen I + 4 CO2 (R04972, EC 4.1.1.37). Catalysed by uroporphyrinogen decarboxylase: hemE.
  Heme <=> Heme O. Heme + H2O + trans,trans-Farnesyl diphosphate <=> Heme O + Diphosphate (R07411, EC 2.5.1.141). Catalysed by heme o synthase: cyoE (B1043).
  Heme O <=> Heme A. Heme O + H2O + 2 Acceptor <=> Heme A + 2 Reduced acceptor (R07412, EC 1.17.99.9). Catalysed by heme a synthase: B1042.
  Hydroxyproline <=> L-1-Pyrroline-3-hydroxy-5-carboxylate. Hydroxyproline + NAD+ <=> L-1-Pyrroline-3-hydroxy-5-carboxylate + NADH + H+ (R03291, EC 1.5.1.2). Catalysed by pyrroline-5-carboxylate reductase: proC.
  Hydroxyproline <=> L-1-Pyrroline-3-hydroxy-5-carboxylate. Hydroxyproline + NADP+ <=> L-1-Pyrroline-3-hydroxy-5-carboxylate + NADPH + H+ (R03293, EC 1.5.1.2). Catalysed by pyrroline-5-carboxylate reductase: proC.
  alpha-D-Ribose 1-phosphate <=> D-Ribose 5-phosphate (R01057, EC 5.4.2.2, 5.4.2.7). Catalysed by phosphoglucomutase: pgm; phosphopentomutase: yhfW (A0434), deoB (A1559).
  UMP <=> UTP. UTP + H2O <=> UMP + Diphosphate (R00662, EC 3.6.1.9, 3.6.1.-). Catalysed by nucleoside triphosphate diphosphatase: mazG; nucleoside triphosphate pyrophosphatase: yhdE; UTP pyrophosphatase: ygjP (A0542).
  UMP <=> Uridine. UMP + H2O <=> Uridine + Orthophosphate (R00963, EC 3.1.3.5, 3.1.3.-). Catalysed by 5'-nucleotidase: B1751; 5'/3'-nucleotidase: surE; pyrimidine 5'-nucleotidase: yjjG; 5'-nucleotidase / UDP-sugar diphosphatase: ushA.
  UMP <=> Uracil. UMP + Diphosphate <=> Uracil + 5-Phospho-alpha-D-ribose 1-diphosphate (R00966, EC 2.4.2.9). Catalysed by uracil phosphoribosyltransferase: upp (A2310).
  UMP <=> Uridine. UTP + Uridine <=> UDP + UMP (R00967). Catalysed by uridine kinase: udk.
  UMP <=> Uridine. GTP + Uridine <=> GDP + UMP (R00968, EC 2.7.1.48). Catalysed by uridine kinase: udk.
  UMP <=> Uridine. ITP + Uridine <=> IDP + UMP (R00970). Catalysed by uridine kinase: udk.
  UMP <=> Uridine. dGTP + Uridine <=> dGDP + UMP (R01880). Catalysed by uridine kinase: udk.
  UMP <=> Uridine. dTTP + Uridine <=> dTDP + UMP (R02097). Catalysed by uridine kinase: udk.
  UMP <=> Uridine. dCTP + Uridine <=> dCDP + UMP (R02327). Catalysed by uridine kinase: udk.
  UMP <=> Uridine. dUTP + Uridine <=> dUDP + UMP (R02332). Catalysed by uridine kinase: udk.
  UMP <=> Uracil. UMP + H2O <=> Uracil + D-Ribose 5-phosphate (R12955, EC 3.2.2.10). Catalysed by pyrimidine/purine-5'-nucleotide nucleosidase: ygdH.
  Riboflavin <=> FMN. FMN + H2O <=> Riboflavin + Orthophosphate (R00548, EC 3.1.3.102). Catalysed by FMN hydrolase / 5-amino-6-(5-phospho-D-ribitylamino)uracil phosphatase: yigB.
  Thiamin diphosphate <=> Thiamin monophosphate. Thiamin diphosphate + H2O <=> Thiamin monophosphate + Orthophosphate (R00615, EC 3.6.1.-). Catalysed by ribosome biogenesis GTPase / thiamine phosphate phosphatase: rsgA.
  Thiamin diphosphate <=> Thiamin triphosphate. Thiamin diphosphate + ADP <=> Thiamin triphosphate + AMP (R11319, EC 2.7.4.3). Catalysed by adenylate kinase: adk.
  Inositol 1-phosphate <=> myo-Inositol. Inositol 1-phosphate + H2O <=> myo-Inositol + Orthophosphate (R01185, EC 3.1.3.25). Catalysed by myo-inositol-1(or 4)-monophosphatase: suhB.
  Menaquinone <=> Menaquinol. Menaquinone + H+ + NADH <=> Menaquinol + NAD+ (R02964, EC 1.6.5.2). Catalysed by NAD(P)H dehydrogenase (quinone): A1845.
  2-Polyprenyl-6-methoxyphenol <=> 2-Polyprenyl-6-methoxy-1,4-benzoquinone. 2-Polyprenyl-6-methoxyphenol + Oxygen <=> 2-Polyprenyl-6-methoxy-1,4-benzoquinone + H2O (R08773, EC 1.14.13.-). Catalysed by 2-octaprenyl-6-methoxyphenol hydroxylase: ubiH.
  2-Polyprenyl-6-methoxy-1,4-benzoquinone <=> 2-Polyprenyl-3-methyl-6-methoxy-1,4-benzoquinone. 2-Polyprenyl-6-methoxy-1,4-benzoquinone + S-Adenosyl-L-methionine <=> 2-Polyprenyl-3-methyl-6-methoxy-1,4-benzoquinone + S-Adenosyl-L-homocysteine (R08774). Catalysed by demethylmenaquinone methyltransferase / 2-methoxy-6-polyprenyl-1,4-benzoquinol methylase: ubiE.
  2-Polyprenyl-3-methyl-6-methoxy-1,4-benzoquinone <=> 2-Polyprenyl-3-methyl-5-hydroxy-6-methoxy-1,4-benzoquinone. 2-Polyprenyl-3-methyl-6-methoxy-1,4-benzoquinone + Reduced acceptor + Oxygen <=> 2-Polyprenyl-3-methyl-5-hydroxy-6-methoxy-1,4-benzoquinone + Acceptor + H2O (R08775, EC 1.14.13.-). Catalysed by 3-demethoxyubiquinol 3-hydroxylase: ubiF.
  Links Ubiquinol and Ubiquinone. 2 Ubiquinol + Oxygen + 4 H+ <=> 2 Ubiquinone + 2 H2O + 4 H+ (R11325, EC 7.1.1.7). Catalysed by cytochrome bd ubiquinol oxidase subunit I: cydA (A0322), cydA (A1017); cytochrome bd ubiquinol oxidase subunit II: cydB (A0321), cydB (A1016).
  L-Aspartate 4-semialdehyde <=> Carboxynorspermidine. 1,3-Diaminopropane + L-Aspartate 4-semialdehyde + NADPH + H+ <=> Carboxynorspermidine + H2O + NADP+ (R09080, EC 1.5.1.43). Catalysed by carboxynorspermidine synthase: A0392.
  Carboxynorspermidine <=> Norspermidine. Carboxynorspermidine <=> Norspermidine + CO2 (R09082, EC 4.1.1.96). Catalysed by carboxynorspermidine decarboxylase: nspC (A0393).
  meso-2,6-Diaminoheptanedioate <=> UDP-N-acetylmuramoyl-L-alanyl-gamma-D-glutamyl-meso-2,6-diaminopimelate. ATP + UDP-N-acetylmuramoyl-L-alanyl-D-glutamate + meso-2,6-Diaminoheptanedioate <=> ADP + Orthophosphate + UDP-N-acetylmuramoyl-L-alanyl-gamma-D-glutamyl-meso-2,6-diaminopimelate (R02788, EC 6.3.2.13). Catalysed by UDP-N-acetylmuramoyl-L-alanyl-D-glutamate--2,6-diaminopimelate ligase: murE (A0234).
  UDP-N-acetylmuramoyl-L-alanyl-gamma-D-glutamyl-meso-2,6-diaminopimelate <=> UDP-N-acetylmuramoyl-L-alanyl-D-glutamyl-6-carboxy-L-lysyl-D-alanyl-D-alanine. ATP + UDP-N-acetylmuramoyl-L-alanyl-gamma-D-glutamyl-meso-2,6-diaminopimelate + D-Alanyl-D-alanine <=> ADP + Orthophosphate + UDP-N-acetylmuramoyl-L-alanyl-D-glutamyl-6-carboxy-L-lysyl-D-alanyl-D-alanine (R04617, EC 6.3.2.10). Catalysed by UDP-N-acetylmuramoyl-tripeptide--D-alanyl-D-alanine ligase: murF (A0235).
  UDP-N-acetylmuramoyl-L-alanyl-D-glutamyl-6-carboxy-L-lysyl-D-alanyl-D-alanine <=> Undecaprenyl-diphospho-N-acetylmuramoyl-L-alanyl-D-glutamyl-meso-2,6-diaminopimeloyl-D-alanyl-D-alanine. UDP-N-acetylmuramoyl-L-alanyl-D-glutamyl-6-carboxy-L-lysyl-D-alanyl-D-alanine + di-trans,poly-cis-Undecaprenyl phosphate <=> UMP + Undecaprenyl-diphospho-N-acetylmuramoyl-L-alanyl-D-glutamyl-meso-2,6-diaminopimeloyl-D-alanyl-D-alanine (R05630, EC 2.7.8.13). Catalysed by phospho-N-acetylmuramoyl-pentapeptide-transferase: mraY (A0236).
  Undecaprenyl-diphospho-N-acetylmuramoyl-L-alanyl-D-glutamyl-meso-2,6-diaminopimeloyl-D-alanyl-D-alanine <=> Undecaprenyl-diphospho-N-acetylmuramoyl-(N-acetylglucosamine)-L-alanyl-D-glutamyl-meso-2,6-diaminopimeloyl-D-alanyl-D-alanine. Undecaprenyl-diphospho-N-acetylmuramoyl-L-alanyl-D-glutamyl-meso-2,6-diaminopimeloyl-D-alanyl-D-alanine + UDP-N-acetyl-alpha-D-glucosamine <=> Undecaprenyl-diphospho-N-acetylmuramoyl-(N-acetylglucosamine)-L-alanyl-D-glutamyl-meso-2,6-diaminopimeloyl-D-alanyl-D-alanine + UDP (R05032, EC 2.4.1.227). Catalysed by UDP-N-acetylglucosamine--N-acetylmuramyl-(pentapeptide) pyrophosphoryl-undecaprenol N-acetylglucosamine transferase: murG (A0239).
  UDP-glucose <=> D-Glucose 1-phosphate. UDP-glucose + H2O <=> UMP + D-Glucose 1-phosphate (R00287, EC 3.6.1.9). Catalysed by nucleoside triphosphate diphosphatase: mazG.
  Sucrose <=> D-Glucose + D-Fructose. Sucrose + H2O <=> D-Fructose + D-Glucose (R00801, EC 3.2.1.10, 3.2.1.20). Catalysed by oligo-1,6-glucosidase: dexB; alpha-glucosidase: malZ (A1162).
  alpha,alpha'-Trehalose 6-phosphate <=> D-Glucose. H2O + alpha,alpha'-Trehalose 6-phosphate <=> D-Glucose + D-Glucose 6-phosphate (R00837, EC 3.2.1.93). Catalysed by trehalose-6-phosphate hydrolase: treC (A1451).
  Cellobiose <=> D-Glucose. Cellobiose + H2O <=> 2 D-Glucose (R00306, EC 3.2.1.21). Catalysed by beta-glucosidase: B0999, B1619.
  Cellodextrin <=> Cellobiose. Cellodextrin + (n-2) H2O <=> (n-2) D-Glucose + Cellobiose (R02887, EC 3.2.1.21). Catalysed by beta-glucosidase: B0999, B1619.
  beta-D-Glucoside <=> D-Glucose. beta-D-Glucoside + H2O <=> D-Glucose + ROH (R03527, EC 3.2.1.21). Catalysed by beta-glucosidase: B0999, B1619.
  2,5-Dioxopentanoate <=> 2-Oxoglutarate. 2,5-Dioxopentanoate + NAD+ + H2O <=> 2-Oxoglutarate + NADH + H+ (R11768, EC 1.2.1.-). Catalysed by alpha-ketoglutaric semialdehyde dehydrogenase: A3315.
  O-Succinyl-L-homoserine <=> 2-Oxobutanoate. O-Succinyl-L-homoserine + H2O <=> 2-Oxobutanoate + Succinate + Ammonia (R00999, EC 2.5.1.48). Catalysed by cystathionine gamma-synthase: metB.
  O-Succinyl-L-homoserine <=> L-Homocysteine. O-Succinyl-L-homoserine + Hydrogen sulfide <=> L-Homocysteine + Succinate (R01288, EC 2.5.1.48). Catalysed by cystathionine gamma-synthase: metB.
  3-Hydroxyanthranilate <=> Cinnavalininate. 2 3-Hydroxyanthranilate + 4 Oxygen <=> Cinnavalininate + 2 Superoxide + 2 Hydrogen peroxide + 2 H+ (R02670, EC 1.11.1.6). Catalysed by catalase: katA.
  Nicotinate D-ribonucleotide <=> Deamino-NAD+. Deamino-NAD+ + H2O <=> AMP + Nicotinate D-ribonucleotide (R03004, EC 3.6.1.22, 3.6.1.9). Catalysed by NAD+ diphosphatase: nudC (A2917); nucleoside triphosphate diphosphatase: mazG.
  Nicotinate D-ribonucleotide <=> Nicotinate D-ribonucleoside. Nicotinate D-ribonucleotide + H2O <=> Nicotinate D-ribonucleoside + Orthophosphate (R03346, EC 3.1.3.5). Catalysed by 5'-nucleotidase: B1751; 5'/3'-nucleotidase: surE; 5'-nucleotidase / UDP-sugar diphosphatase: ushA.
  Nicotinate D-ribonucleoside <=> Nicotinate. Nicotinate D-ribonucleoside + Orthophosphate <=> Nicotinate + alpha-D-Ribose 1-phosphate + H+ (R02295, EC 2.4.2.1). Catalysed by purine-nucleoside phosphorylase: deoD.
  NAD+ <=> NADP+. ATP + NAD+ <=> ADP + NADP+ (R00104, EC 2.7.1.23). Catalysed by NAD+ kinase: yfjB (A2423).
  NAD+ <=> NADP+. NADPH + NAD+ <=> NADP+ + NADH (R00112, EC 1.6.1.1). Catalysed by NAD(P) transhydrogenase: sthA (A3435).
  NAD+ <=> Nicotinamide. NAD+ + Histone N6-acetyl-L-lysine + H2O <=> Nicotinamide + Histone-L-lysine + O-Acetyl-ADP-ribose + H+ (R10633, EC 2.3.1.286). Catalysed by NAD-dependent protein deacetylase/lipoamidase: cobB (A0670).
  NAD+ <=> Nicotinamide. NAD+ + Protein N6-acetyl-L-lysine + H2O <=> Nicotinamide + Protein lysine + O-Acetyl-ADP-ribose + H+ (R10634, EC 2.3.1.286). Catalysed by NAD-dependent protein deacetylase/lipoamidase: cobB.
  NAD+ <=> NADP+. NADPH + NAD+ + H+ <=> NADP+ + NADH + H+ (R13176, EC 7.1.1.1). Catalysed by proton-translocating NAD(P)+ transhydrogenase subunit alpha: pntA (B1716); proton-translocating NAD(P)+ transhydrogenase subunit beta: pntB (B1715).
  dGDP <=> dGTP. dGTP + Pyruvate <=> dGDP + Phosphoenolpyruvate (R01858, EC 2.7.1.40). Catalysed by pyruvate kinase: pykF, pykA.
  dGDP <=> dGMP. ATP + dGMP <=> ADP + dGDP (R02090, EC 2.7.4.8). Catalysed by guanylate kinase: gmk.
  dCDP <=> dCMP. ATP + dCMP <=> ADP + dCDP (R01665, EC 2.7.4.25). Catalysed by CMP/dCMP kinase: cmk.
  Links Enzyme N6-(lipoyl)lysine + 4-Methyl-2-oxopentanoate and [Dihydrolipoyllysine-residue (2-methylpropanoyl)transferase] S-(3-methylbutanoyl)dihydrolipoyllysine. 4-Methyl-2-oxopentanoate + Enzyme N6-(lipoyl)lysine <=> [Dihydrolipoyllysine-residue (2-methylpropanoyl)transferase] S-(3-methylbutanoyl)dihydrolipoyllysine + CO2 (R01702, EC 1.2.4.4). Catalysed by 2-oxoisovalerate dehydrogenase E1 component subunit alpha: B1388; 2-oxoisovalerate dehydrogenase E1 component subunit beta: pdhB.
  L-Alanine <=> Pyruvate. L-Alanine + NAD+ + H2O <=> Pyruvate + Ammonia + NADH + H+ (R00396, EC 1.4.1.1). Catalysed by alanine dehydrogenase: ald (A1094).
  L-Alanine <=> D-Alanine (R00401, EC 5.1.1.1). Catalysed by alanine racemase: alr (A2755).
  Formate <=> CO2. Formate + NAD+ <=> H+ + CO2 + NADH (R00519, EC 1.17.1.9). Catalysed by formate dehydrogenase major subunit: A0678; formate dehydrogenase iron-sulfur subunit: fdhB (A0677); formate dehydrogenase subunit gamma: A0676.
  L-Citrulline <=> L-Arginine. L-Arginine + H2O <=> L-Citrulline + Ammonia (R00552, EC 3.5.3.6). Catalysed by arginine deiminase: arcA (A3654), arcA (B0872).
  L-Arginine <=> D-Arginine (R00567, EC 5.1.1.10). Catalysed by amino-acid racemase: ygeA.
  Indole <=> L-Tryptophan. L-Serine + Indole <=> L-Tryptophan + H2O (R00674, EC 4.2.1.20). Catalysed by tryptophan synthase alpha chain: trpA; tryptophan synthase beta chain: trpB.
  Pyridoxal phosphate <=> Pyridoxamine phosphate. Pyridoxamine phosphate + H2O + Oxygen <=> Pyridoxal phosphate + Ammonia + Hydrogen peroxide (R00277, EC 1.4.3.5). Catalysed by pyridoxamine 5'-phosphate oxidase: pdxH.
  O-Phospho-L-serine <=> L-Cysteine. O-Phospho-L-serine + Hydrogen sulfide <=> L-Cysteine + Orthophosphate (R07274, EC 2.5.1.47). Catalysed by cysteine synthase: cysK, B0323.
  Thiamine <=> 5-(2-Hydroxyethyl)-4-methylthiazole + 4-Amino-5-hydroxymethyl-2-methylpyrimidine. Thiamine + H2O <=> 4-Amino-5-hydroxymethyl-2-methylpyrimidine + 5-(2-Hydroxyethyl)-4-methylthiazole + H+ (R02133, EC 3.5.99.2). Catalysed by thiaminase (transcriptional activator TenA): B0310.
  4-Amino-5-aminomethyl-2-methylpyrimidine <=> 4-Amino-5-hydroxymethyl-2-methylpyrimidine. 4-Amino-5-aminomethyl-2-methylpyrimidine + H2O <=> 4-Amino-5-hydroxymethyl-2-methylpyrimidine + Ammonia (R09993, EC 3.5.99.2). Catalysed by thiaminase (transcriptional activator TenA): B0310.
  Tryptamine <=> Indole-3-acetaldehyde. Tryptamine + H2O + Oxygen <=> Indole-3-acetaldehyde + Ammonia + Hydrogen peroxide (R02173, EC 1.4.3.4). Catalysed by monoamine oxidase: B0464.
  Thymine <=> Thymidine. Thymidine + Orthophosphate <=> Thymine + 2-Deoxy-D-ribose 1-phosphate (R01570, EC 2.4.2.4). Catalysed by thymidine phosphorylase: deoA (A1560).
  Thymidine <=> dTMP. ATP + Thymidine <=> ADP + dTMP (R01567, EC 2.7.1.21). Catalysed by thymidine kinase: tdk (A1027).
  dTTP <=> dTMP. dTTP + H2O <=> dTMP + Diphosphate (R11323, EC 3.6.1.9, 3.6.1.-). Catalysed by nucleoside triphosphate diphosphatase: mazG; nucleoside triphosphate pyrophosphatase: yhdE.
  dTMP <=> Thymine. dTMP + H2O <=> Thymine + 2-Deoxy-D-ribose 1-phosphate (R12956, EC 3.2.2.10). Catalysed by pyrimidine/purine-5'-nucleotide nucleosidase: ygdH.
  Thymidine <=> dTMP. dTMP + H2O <=> Thymidine + Orthophosphate (R01569, EC 3.1.3.5, 3.1.3.89, 3.1.3.-). Catalysed by 5'-nucleotidase: B1751; 5'/3'-nucleotidase: surE; 5'-deoxynucleotidase: yfbR; pyrimidine 5'-nucleotidase: yjjG; 5'-nucleotidase / UDP-sugar diphosphatase: ushA.
  7,8-Diaminononanoate <=> 8-Amino-7-(carboxyamino)nonanoate. 7,8-Diaminononanoate + CO2 <=> 8-Amino-7-(carboxyamino)nonanoate (R12933, EC 6.3.3.3). Catalysed by dethiobiotin synthetase: bioD.
  3-Hydroxypimeloyl-CoA <=> 3-Oxopimeloyl-CoA. 3-Hydroxypimeloyl-CoA + NAD+ <=> 3-Oxopimeloyl-CoA + NADH + H+ (R05305, EC 1.1.1.35). Catalysed by 3-hydroxyacyl-CoA dehydrogenase / enoyl-CoA hydratase / 3-hydroxybutyryl-CoA epimerase: yfcX; 3-hydroxyacyl-CoA dehydrogenase / enoyl-CoA hydratase / 3-hydroxybutyryl-CoA epimerase / enoyl-CoA isomerase: fadB.
  3-Oxopimeloyl-CoA <=> Glutaryl-CoA. 3-Oxopimeloyl-CoA + CoA <=> Glutaryl-CoA + Acetyl-CoA (R05586, EC 2.3.1.16). Catalysed by acetyl-CoA acyltransferase: yfcY, fadA.
  HCO3- <=> CO2. HCO3- + H+ <=> CO2 + H2O (R10092, EC 4.2.1.1). Catalysed by carbonic anhydrase: can (A0263).
  Starch <=> Dextrin. Starch <=> Dextrin + Maltose (R02112, EC 3.2.1.1, 3.2.1.133). Catalysed by alpha-amylase: B0756, malS (B1271); cyclomaltodextrinase / maltogenic alpha-amylase / neopullulanase: nplT (A2034).
  Starch <=> Cyclomaltodextrin (R11260, EC 2.4.1.19). Catalysed by cyclomaltodextrin glucanotransferase: cgt (A2043).
  Cyclomaltodextrin <=> Maltodextrin. Cyclomaltodextrin + H2O <=> Maltodextrin (R03122, EC 3.2.1.54). Catalysed by cyclomaltodextrinase / maltogenic alpha-amylase / neopullulanase: nplT.
  Maltodextrin <=> Maltose. Maltodextrin + H2O <=> Maltose (R11262, EC 3.2.1.1, 3.2.1.133). Catalysed by alpha-amylase: B0756, malS; cyclomaltodextrinase / maltogenic alpha-amylase / neopullulanase: nplT.
  Maltose <=> D-Glucose. Maltose + H2O <=> 2 D-Glucose (R00028, EC 3.2.1.20). Catalysed by alpha-glucosidase: malZ.
  Maltose <=> D-Glucose. Amylose + n D-Glucose <=> n Maltose (R05196, EC 2.4.1.25). Catalysed by 4-alpha-glucanotransferase: malQ.
  S-Adenosyl-L-homocysteine <=> S-Inosyl-L-homocysteine. S-Adenosyl-L-homocysteine + H2O <=> S-Inosyl-L-homocysteine + Ammonia (R00193, EC 3.5.4.28). Catalysed by 5-methylthioadenosine/S-adenosylhomocysteine deaminase: mtaD.
  Tetrahydrobiopterin <=> 4a-Hydroxytetrahydrobiopterin. L-Phenylalanine + Tetrahydrobiopterin + Oxygen <=> L-Tyrosine + 4a-Hydroxytetrahydrobiopterin (R07211, EC 1.14.16.1). Catalysed by phenylalanine-4-hydroxylase: phhA.
  4a-Hydroxytetrahydrobiopterin <=> Dihydrobiopterin. 4a-Hydroxytetrahydrobiopterin <=> Dihydrobiopterin + H2O (R04734, EC 4.2.1.96). Catalysed by 4a-hydroxytetrahydrobiopterin dehydratase: B1782.
  Tetrahydrobiopterin <=> 7,8-Dihydrobiopterin. Tetrahydrobiopterin + NADP+ <=> 7,8-Dihydrobiopterin + NADPH + H+ (R11765, EC 1.5.1.3). Catalysed by dihydrofolate reductase: folA.
  Naringenin <=> Naringenin 7-O-beta-D-glucoside. Naringenin 7-O-beta-D-glucoside + H2O <=> Naringenin + beta-D-Glucose (R13081, EC 3.2.1.21). Catalysed by beta-glucosidase: B0999, B1619.
  Tyramine <=> 4-Hydroxyphenylacetaldehyde. Tyramine + H2O + Oxygen <=> 4-Hydroxyphenylacetaldehyde + Ammonia + Hydrogen peroxide (R02382, EC 1.4.3.4). Catalysed by monoamine oxidase: B0464.
  (S)-4-Hydroxymandelonitrile <=> Dhurrin. Dhurrin + H2O <=> (S)-4-Hydroxymandelonitrile + beta-D-Glucose (R10035, EC 3.2.1.21). Catalysed by beta-glucosidase: B0999, B1619.
  Galactosylceramide <=> Sulfatide. Sulfatide + H2O <=> Galactosylceramide + Sulfate (R04856, EC 3.1.6.1). Catalysed by arylsulfatase: B0163.
  Reduced FMN <=> Prenylated FMNH2. Dimethylallyl phosphate + Reduced FMN <=> Prenylated FMNH2 + Orthophosphate (R11225, EC 2.5.1.129). Catalysed by flavin prenyltransferase: A2661.
  S-(Hydroxymethyl)glutathione <=> S-Formylglutathione. S-(Hydroxymethyl)glutathione + NAD+ <=> S-Formylglutathione + NADH + H+ (R06983, EC 1.1.1.284). Catalysed by S-(hydroxymethyl)glutathione dehydrogenase / alcohol dehydrogenase: frmA.
  S-Formylglutathione <=> Formate. S-Formylglutathione + H2O <=> Formate + Glutathione (R00527, EC 3.1.2.12). Catalysed by S-formylglutathione hydrolase: frmC (A2410).
  Methylamine <=> N-Methyl-L-glutamate. Methylamine + L-Glutamate <=> Ammonia + N-Methyl-L-glutamate (R01586, EC 2.1.1.21). Catalysed by methylamine---glutamate N-methyltransferase subunit C: A2453.
  Trimethylamine <=> Trimethylamine N-oxide. Trimethylamine + 2 Ferricytochrome c + H2O <=> Trimethylamine N-oxide + 2 Ferrocytochrome c + 2 H+ (R02560, EC 1.7.2.3). Catalysed by trimethylamine-N-oxide reductase (cytochrome c): torA (A0299); trimethylamine-N-oxide reductase (cytochrome c): torZ (A1899).
  Molybdoenzyme molybdenum cofactor <=> Guanylyl molybdenum cofactor. Molybdoenzyme molybdenum cofactor + GTP <=> Guanylyl molybdenum cofactor + Diphosphate (R11581, EC 2.7.7.77). Catalysed by molybdenum cofactor guanylyltransferase: mobA (A0694).
  Dopamine <=> 3,4-Dihydroxyphenylacetaldehyde. Dopamine + H2O + Oxygen <=> 3,4-Dihydroxyphenylacetaldehyde + Ammonia + Hydrogen peroxide (R04300, EC 1.4.3.4). Catalysed by monoamine oxidase: B0464.
  3-Methoxytyramine <=> 3-Methoxy-4-hydroxyphenylacetaldehyde. 3-Methoxytyramine + H2O + Oxygen <=> 3-Methoxy-4-hydroxyphenylacetaldehyde + Hydrogen peroxide + Ammonia (R04890, EC 1.4.3.4). Catalysed by monoamine oxidase: B0464.
  5-Oxoproline <=> L-Glutamate. ATP + 5-Oxoproline + 2 H2O <=> ADP + Orthophosphate + L-Glutamate (R00251, EC 3.5.2.9). Catalysed by 5-oxoprolinase (ATP-hydrolysing) subunit A: B1681; 5-oxoprolinase (ATP-hydrolysing) subunit C: B1679.
  Propanoate <=> Propanoyl-CoA. ATP + Propanoate + CoA <=> AMP + Diphosphate + Propanoyl-CoA (R00925, EC 6.2.1.1, 6.2.1.17). Catalysed by acetyl-CoA synthetase: acs; propionyl-CoA synthetase: prpE (A0776).
  Propanoate <=> Propanoyl phosphate. ATP + Propanoate <=> ADP + Propanoyl phosphate (R01353, EC 2.7.2.1). Catalysed by acetate kinase: ackA.
  D-Galactosamine 6-phosphate <=> D-Tagatose 6-phosphate. D-Galactosamine 6-phosphate + H2O <=> D-Tagatose 6-phosphate + Ammonia (R08365, EC 3.5.99.-). Catalysed by D-galactosamine 6-phosphate deaminase/isomerase: agaS (A3215).
  D-Tagatose 6-phosphate <=> D-Tagatose 1,6-bisphosphate. D-Tagatose 6-phosphate + ATP <=> D-Tagatose 1,6-bisphosphate + ADP (R03236, EC 2.7.1.11). Catalysed by 6-phosphofructokinase 1: pfkA.
  D-Tagatose 1,6-bisphosphate <=> D-Glyceraldehyde 3-phosphate. D-Tagatose 1,6-bisphosphate <=> Glycerone phosphate + D-Glyceraldehyde 3-phosphate (R01069, EC 4.1.2.40). Catalysed by tagatose 1,6-diphosphate aldolase GatY/KbaY: kbaY (A3222); D-tagatose-1,6-bisphosphate aldolase subunit GatZ/KbaZ: kbaZ (A3214).
  D-Tagatose 6-phosphate <=> D-Tagatose 1,6-bisphosphate. CTP + D-Tagatose 6-phosphate <=> CDP + D-Tagatose 1,6-bisphosphate (R03237, EC 2.7.1.11). Catalysed by 6-phosphofructokinase 1: pfkA.
  D-Tagatose 6-phosphate <=> D-Tagatose 1,6-bisphosphate. UTP + D-Tagatose 6-phosphate <=> UDP + D-Tagatose 1,6-bisphosphate (R03238, EC 2.7.1.11). Catalysed by 6-phosphofructokinase 1: pfkA.
  D-Tagatose 6-phosphate <=> D-Tagatose 1,6-bisphosphate. ITP + D-Tagatose 6-phosphate <=> IDP + D-Tagatose 1,6-bisphosphate (R03239, EC 2.7.1.11). Catalysed by 6-phosphofructokinase 1: pfkA.
  myo-Inositol 4-phosphate <=> myo-Inositol. myo-Inositol 4-phosphate + H2O <=> myo-Inositol + Orthophosphate (R01186, EC 3.1.3.25). Catalysed by myo-inositol-1(or 4)-monophosphatase: suhB.
  Putrescine <=> N-Acetylputrescine. Acetyl-CoA + Putrescine <=> CoA + N-Acetylputrescine (R01154, EC 2.3.1.57). Catalysed by diamine N-acetyltransferase: B0847.
  Putrescine <=> Carboxyspermidine. Putrescine + L-Aspartate 4-semialdehyde + NADPH + H+ <=> Carboxyspermidine + H2O + NADP+ (R09079, EC 1.5.1.43). Catalysed by carboxynorspermidine synthase: A0392.
  Carboxyspermidine <=> Spermidine. Carboxyspermidine <=> Spermidine + CO2 (R09081, EC 4.1.1.96). Catalysed by carboxynorspermidine decarboxylase: nspC.
  L-Noradrenaline <=> 3,4-Dihydroxymandelaldehyde. L-Noradrenaline + H2O + Oxygen <=> 3,4-Dihydroxymandelaldehyde + Ammonia + Hydrogen peroxide (R02532, EC 1.4.3.4). Catalysed by monoamine oxidase: B0464.
  3,4-Dihydroxymandelaldehyde <=> L-Adrenaline. L-Adrenaline + H2O + Oxygen <=> 3,4-Dihydroxymandelaldehyde + Methylamine + Hydrogen peroxide (R02919, EC 1.4.3.4). Catalysed by monoamine oxidase: B0464.
  L-Metanephrine <=> 3-Methoxy-4-hydroxyphenylglycolaldehyde. L-Metanephrine + H2O + Oxygen <=> 3-Methoxy-4-hydroxyphenylglycolaldehyde + Hydrogen peroxide + Methylamine (R04894, EC 1.4.3.4). Catalysed by monoamine oxidase: B0464.
  3,4-Dihydroxymandelaldehyde <=> 3,4-Dihydroxyphenylethyleneglycol. 3,4-Dihydroxyphenylethyleneglycol + NAD+ <=> 3,4-Dihydroxymandelaldehyde + NADH + H+ (R04880, EC 1.1.1.1). Catalysed by S-(hydroxymethyl)glutathione dehydrogenase / alcohol dehydrogenase: frmA; acetaldehyde dehydrogenase / alcohol dehydrogenase: A1711, adhE; alcohol dehydrogenase: yiaY (B1584).
  L-Normetanephrine <=> 3-Methoxy-4-hydroxyphenylglycolaldehyde. L-Normetanephrine + H2O + Oxygen <=> 3-Methoxy-4-hydroxyphenylglycolaldehyde + Ammonia + Hydrogen peroxide (R04893, EC 1.4.3.4). Catalysed by monoamine oxidase: B0464.
  Creatinine <=> N-Methylhydantoin. Creatinine + H2O <=> N-Methylhydantoin + Ammonia (R02922, EC 3.5.4.21). Catalysed by cytosine/creatinine deaminase: codA.
  L-Glutamate 5-semialdehyde <=> L-Glutamate. L-Glutamate 5-semialdehyde + NAD+ + H2O <=> L-Glutamate + NADH + H+ (R00245, EC 1.2.1.88). Catalysed by RHH-type transcriptional regulator, proline utilization regulon repressor / proline dehydrogenase / delta 1-pyrroline-5-carboxylate dehydrogenase: putA.
  3'-Phosphoadenylyl sulfate <=> Adenylyl sulfate. 3'-Phosphoadenylyl sulfate + H2O <=> Adenylyl sulfate + Orthophosphate (R00508, EC 3.1.3.7). Catalysed by 3'(2'), 5'-bisphosphate nucleotidase: cysQ (A3106).
  Lactose <=> alpha-D-Glucose + D-Galactose. Lactose + H2O <=> alpha-D-Glucose + D-Galactose (R01678, EC 3.2.1.23). Catalysed by beta-galactosidase: lacZ (A1515).
  Raffinose <=> Sucrose. Raffinose + H2O <=> D-Galactose + Sucrose (R01103, EC 3.2.1.22). Catalysed by alpha-galactosidase: B1203.
  Melibiose <=> D-Glucose. Melibiose + H2O <=> D-Galactose + D-Glucose (R01101, EC 3.2.1.22). Catalysed by alpha-galactosidase: B1203.
  D-Gal alpha 1->6D-Gal alpha 1->6D-Glucose <=> D-Galactose. D-Gal alpha 1->6D-Gal alpha 1->6D-Glucose + H2O <=> D-Galactose + Melibiose (R05549, EC 3.2.1.22). Catalysed by alpha-galactosidase: B1203.
  Raffinose <=> Stachyose. Stachyose + H2O <=> Raffinose + D-Galactose (R03634, EC 3.2.1.22). Catalysed by alpha-galactosidase: B1203.
  sn-Glycerol 3-phosphate <=> Glycerone phosphate. sn-Glycerol 3-phosphate + NAD+ <=> Glycerone phosphate + NADH + H+ (R00842, EC 1.1.1.94). Catalysed by glycerol-3-phosphate dehydrogenase (NAD(P)+): gpsA (A2978).
  sn-Glycerol 3-phosphate <=> Glycerone phosphate. sn-Glycerol 3-phosphate + NADP+ <=> Glycerone phosphate + NADPH + H+ (R00844, EC 1.1.1.94). Catalysed by glycerol-3-phosphate dehydrogenase (NAD(P)+): gpsA.
  sn-Glycerol 3-phosphate <=> Glycerol. ATP + Glycerol <=> ADP + sn-Glycerol 3-phosphate (R00847, EC 2.7.1.30). Catalysed by glycerol kinase: glpK (B0666).
  sn-Glycerol 3-phosphate <=> Glycerone phosphate. sn-Glycerol 3-phosphate + FAD <=> Glycerone phosphate + FADH2 (R00848, EC 1.1.5.3). Catalysed by glycerol-3-phosphate dehydrogenase: glpA (B0663), glpD (B0880); glycerol-3-phosphate dehydrogenase subunit B: glpB (B0662); glycerol-3-phosphate dehydrogenase subunit C: glpC (B0661).
  sn-Glycerol 3-phosphate <=> 1-Acyl-sn-glycerol 3-phosphate. Acyl phosphate + sn-Glycerol 3-phosphate <=> 1-Acyl-sn-glycerol 3-phosphate + Orthophosphate (R12241, EC 2.3.1.275). Catalysed by acyl phosphate:glycerol-3-phosphate acyltransferase: plsY (A0188).
  1-Organyl-2-lyso-sn-glycero-3-phosphocholine <=> 1-Radyl-2-acyl-sn-glycero-3-phosphocholine. 1-Radyl-2-acyl-sn-glycero-3-phosphocholine + H2O <=> 1-Organyl-2-lyso-sn-glycero-3-phosphocholine + Carboxylate (R07387, EC 3.1.1.4). Catalysed by phospholipase A1/A2: pldA.
  1,2-Diacyl-sn-glycerol <=> Phosphatidate. ATP + 1,2-Diacyl-sn-glycerol <=> ADP + Phosphatidate (R02240, EC 2.7.1.107). Catalysed by diacylglycerol kinase (ATP): dgkA (B0252).
  N-Acetyl-D-glucosamine 6-phosphate <=> D-Glucosamine 6-phosphate. N-Acetyl-D-glucosamine 6-phosphate + H2O <=> D-Glucosamine 6-phosphate + Acetate (R02059, EC 3.5.1.25). Catalysed by N-acetylglucosamine-6-phosphate deacetylase: nagA (A1289).
  N-Acetyl-D-glucosamine 6-phosphate <=> N-Acetylmuramic acid 6-phosphate. (R)-Lactate + N-Acetyl-D-glucosamine 6-phosphate <=> N-Acetylmuramic acid 6-phosphate + H2O (R08555, EC 4.2.1.126). Catalysed by N-acetylmuramic acid 6-phosphate etherase: yfeU (A2552).
  1-Aminocyclopropane-1-carboxylate <=> 2-Oxobutanoate. 1-Aminocyclopropane-1-carboxylate + H2O <=> 2-Oxobutanoate + Ammonia (R00997, EC 3.5.99.7). Catalysed by 1-aminocyclopropane-1-carboxylate deaminase: A0931.
  Lactosylceramide <=> Globotriaosylceramide. H2O + Globotriaosylceramide <=> D-Galactose + Lactosylceramide (R05961, EC 3.2.1.22). Catalysed by alpha-galactosidase: B1203.
  Globotriaosylceramide <=> Globoside. H2O + Globoside <=> N-Acetyl-D-galactosamine + Globotriaosylceramide (R05963, EC 3.2.1.52). Catalysed by hexosaminidase: exo_I.
  GM3 <=> GM2. GM2 + H2O <=> GM3 + N-Acetyl-D-galactosamine (R06004, EC 3.2.1.52). Catalysed by hexosaminidase: exo_I.
  CDP-diacylglycerol <=> Phosphatidylglycerophosphate. CDP-diacylglycerol + sn-Glycerol 3-phosphate <=> CMP + Phosphatidylglycerophosphate (R01801, EC 2.7.8.5). Catalysed by CDP-diacylglycerol---glycerol-3-phosphate 3-phosphatidyltransferase: pgsA (A0382).
  Phosphatidylglycerophosphate <=> Phosphatidylglycerol. Phosphatidylglycerophosphate + H2O <=> Phosphatidylglycerol + Orthophosphate (R02029, EC 3.1.3.27). Catalysed by phosphatidylglycerophosphatase A: pgpA (A2380); phosphatidylglycerophosphatase B: B0679.
  Cardiolipin <=> Phosphatidylglycerol. 2 Phosphatidylglycerol <=> Cardiolipin + Glycerol (R07390, EC 2.7.8.-). Catalysed by cardiolipin synthase A/B: cls (A0868).
  Cardiolipin <=> Phosphatidylglycerol. Phosphatidylglycerol + Phosphatidylethanolamine <=> Cardiolipin + Ethanolamine (R11062, EC 2.7.8.-). Catalysed by cardiolipin synthase C: B1071.
  D-Glucose 6-phosphate <=> D-Fructose 6-phosphate (R00771, EC 5.3.1.9). Catalysed by glucose-6-phosphate isomerase: pgi; glucose-6-phosphate isomerase, archaeal: B1060.
  Lactosylceramide <=> Glucosylceramide. Lactosylceramide + H2O <=> Glucosylceramide + D-Galactose (R03355, EC 3.2.1.23). Catalysed by beta-galactosidase: lacZ.
  Lactosylceramide sulfate <=> Gangliotriaosylceramide-II3 sulfate. Gangliotriaosylceramide-II3 sulfate + H2O <=> Lactosylceramide sulfate + N-Acetyl-D-galactosamine (R12963, EC 3.2.1.52). Catalysed by hexosaminidase: exo_I.
  Glutathione <=> Cys-Gly. Glutathione + H2O <=> Cys-Gly + L-Glutamate (R00494, EC 3.4.19.13). Catalysed by gamma-glutamyltranspeptidase / glutathione hydrolase: A1868.
  Cys-Gly <=> Glycine + L-Cysteine. Cys-Gly + H2O <=> L-Cysteine + Glycine (R00899, EC 3.4.11.1, 3.4.11.2, 3.4.11.23, 3.4.13.-). Catalysed by leucyl aminopeptidase: pepA (A0003); aminopeptidase N: pepN (A0606); dipeptidase D: pepD (A2400); PepB aminopeptidase: pepB (A2485).
